Biosynthesis of cofactors - Histophilus somni 129PT
KEGG pathway hso01240
Organism: Histophilus somni 129PT (Prokaryotes > Bacteria > other Gammaproteobacteria > Histophilus)
Derived from the reference map by orthology, which does not show that the pathway is active here.
Class: Pathway map

[Heme biosynthesis, plants and bacteria, glutamate => heme (module M00121, complete in this genome)]
(1) L-Glutamate => L-Glutamyl-tRNA(Glu). tRNA(Glu) + L-Glutamate + ATP <=> L-Glutamyl-tRNA(Glu) + Diphosphate + AMP (R05578, EC 6.1.1.17). Catalysed by glutamyl-tRNA synthetase: gltX (HS_0456).
(2) L-Glutamyl-tRNA(Glu) => (S)-4-Amino-5-oxopentanoate. L-Glutamyl-tRNA(Glu) + NADPH + H+ <=> (S)-4-Amino-5-oxopentanoate + tRNA(Glu) + NADP+ (R04109, EC 1.2.1.70). Catalysed by glutamyl-tRNA reductase: hemA (HS_0810).
(3) (S)-4-Amino-5-oxopentanoate => 5-Aminolevulinate. 5-Aminolevulinate <=> (S)-4-Amino-5-oxopentanoate (R02272, EC 5.4.3.8). Catalysed by glutamate-1-semialdehyde 2,1-aminomutase: hemL (HS_1229).
(4) 5-Aminolevulinate => Porphobilinogen. 2 5-Aminolevulinate <=> Porphobilinogen + 2 H2O (R00036, EC 4.2.1.24). Catalysed by porphobilinogen synthase: hemB (HS_0548).
(5) Porphobilinogen => Hydroxymethylbilane. 4 Porphobilinogen + H2O <=> Hydroxymethylbilane + 4 Ammonia (R00084, EC 2.5.1.61). Catalysed by hydroxymethylbilane synthase: hemC (HS_0044).
(6) Hydroxymethylbilane => Uroporphyrinogen III. Hydroxymethylbilane <=> Uroporphyrinogen III + H2O (R03165, EC 4.2.1.75). Catalysed by uroporphyrinogen-III synthase: hemD (HS_0045).
(7) Uroporphyrinogen III => Coproporphyrinogen III. Uroporphyrinogen III <=> Coproporphyrinogen III + 4 CO2 (R03197, EC 4.1.1.37). Catalysed by uroporphyrinogen decarboxylase: hemE (HS_1540).
(8) Coproporphyrinogen III => Protoporphyrinogen IX. Coproporphyrinogen III + 2 S-Adenosyl-L-methionine <=> Protoporphyrinogen IX + 2 CO2 + 2 L-Methionine + 2 5'-Deoxyadenosine (R06895, EC 1.3.98.3). Catalysed by oxygen-independent coproporphyrinogen III oxidase: HS_0124, hemN (HS_0472).
(9) Protoporphyrinogen IX => Protoporphyrin. Protoporphyrinogen IX + 3 Quinone <=> Protoporphyrin + 3 Hydroquinone (R09489, EC 1.3.5.3). Catalysed by menaquinone-dependent protoporphyrinogen oxidase: hemG (HS_1569).
(10) Protoporphyrin => Heme. Protoporphyrin + Fe2+ <=> Heme + 2 H+ (R00310, EC 4.98.1.1). Catalysed by protoporphyrin/coproporphyrin ferrochelatase: hemH (HS_1047).

[Menaquinone biosynthesis, chorismate (+ polyprenyl-PP) => menaquinol (module M00116, complete in this genome)]
(1) Chorismate <=> Isochorismate (R01717, EC 5.4.4.2). Catalysed by menaquinone-specific isochorismate synthase: menF (HS_0618).
(2) Isochorismate => 2-Succinyl-5-enolpyruvyl-6-hydroxy-3-cyclohexene-1-carboxylate. Isochorismate + 2-Oxoglutarate <=> 2-Succinyl-5-enolpyruvyl-6-hydroxy-3-cyclohexene-1-carboxylate + CO2 (R08165, EC 2.2.1.9). Catalysed by 2-succinyl-5-enolpyruvyl-6-hydroxy-3-cyclohexene-1-carboxylate synthase: menD (HS_0617).
(3) 2-Succinyl-5-enolpyruvyl-6-hydroxy-3-cyclohexene-1-carboxylate => (1R,6R)-6-Hydroxy-2-succinylcyclohexa-2,4-diene-1-carboxylate. 2-Succinyl-5-enolpyruvyl-6-hydroxy-3-cyclohexene-1-carboxylate <=> (1R,6R)-6-Hydroxy-2-succinylcyclohexa-2,4-diene-1-carboxylate + Pyruvate (R08166, EC 4.2.99.20). Catalysed by 2-succinyl-6-hydroxy-2,4-cyclohexadiene-1-carboxylate synthase: HS_0616.
(4) (1R,6R)-6-Hydroxy-2-succinylcyclohexa-2,4-diene-1-carboxylate => 2-Succinylbenzoate. 2-Succinylbenzoate + H2O <=> (1R,6R)-6-Hydroxy-2-succinylcyclohexa-2,4-diene-1-carboxylate (R04031, EC 4.2.1.113). Catalysed by o-succinylbenzoate synthase: menC (HS_0563).
(5) 2-Succinylbenzoate => 2-Succinylbenzoyl-CoA. ATP + 2-Succinylbenzoate + CoA <=> AMP + Diphosphate + 2-Succinylbenzoyl-CoA (R04030, EC 6.2.1.26). Catalysed by o-succinylbenzoate---CoA ligase: menE (HS_1207).
(6) 2-Succinylbenzoyl-CoA => 1,4-Dihydroxy-2-naphthoyl-CoA. 2-Succinylbenzoyl-CoA <=> 1,4-Dihydroxy-2-naphthoyl-CoA + H2O (R07263, EC 4.1.3.36). Catalysed by naphthoate synthase: menB (HS_0562).
(7) 1,4-Dihydroxy-2-naphthoyl-CoA => 1,4-Dihydroxy-2-naphthoate. 1,4-Dihydroxy-2-naphthoyl-CoA + H2O <=> 1,4-Dihydroxy-2-naphthoate + CoA (R07262, EC 3.1.2.28). Catalysed by 1,4-dihydroxy-2-naphthoyl-CoA hydrolase: HS_1045.
(8) 1,4-Dihydroxy-2-naphthoate + all-trans-Polyprenyl diphosphate => Demethylmenaquinol. all-trans-Polyprenyl diphosphate + 1,4-Dihydroxy-2-naphthoate <=> Demethylmenaquinol + Diphosphate + CO2 (R10757, EC 2.5.1.74). Catalysed by 1,4-dihydroxy-2-naphthoate polyprenyltransferase: menA (HS_0221).
(9) Demethylmenaquinol => Menaquinol. Demethylmenaquinol + S-Adenosyl-L-methionine <=> Menaquinol + S-Adenosyl-L-homocysteine (R09736, EC 2.1.1.163). Catalysed by demethylmenaquinone methyltransferase / 2-methoxy-6-polyprenyl-1,4-benzoquinol methylase: ubiE (HS_0542).

[Ubiquinone biosynthesis, prokaryotes, chorismate (+ polyprenyl-PP) => ubiquinol (module M00117, complete in this genome)]
(1) Chorismate <=> 4-Hydroxybenzoate. 4-Hydroxybenzoate + Pyruvate <=> Chorismate (R01302, EC 4.1.3.40). Catalysed by chorismate lyase: ubiC (HS_0150).
(2) 4-Hydroxybenzoate + all-trans-Polyprenyl diphosphate => 4-Hydroxy-3-polyprenylbenzoate. all-trans-Polyprenyl diphosphate + 4-Hydroxybenzoate <=> 4-Hydroxy-3-polyprenylbenzoate + Diphosphate (R05000, EC 2.5.1.39). Catalysed by 4-hydroxybenzoate polyprenyltransferase: ubiA (HS_0159).
(3) 4-Hydroxy-3-polyprenylbenzoate => 2-Polyprenylphenol. 2-Polyprenylphenol + CO2 <=> 4-Hydroxy-3-polyprenylbenzoate (R04985, EC 4.1.1.98). Catalysed by 4-hydroxy-3-polyprenylbenzoate decarboxylase: ubiD (HS_0474); flavin prenyltransferase: ubiX (HS_0915).
(4) 2-Polyprenylphenol => 2-Polyprenyl-6-hydroxyphenol. 2-Polyprenylphenol + NADPH + H+ + Oxygen <=> 2-Polyprenyl-6-hydroxyphenol + NADP+ + H2O (R08768, EC 1.14.13.240). Catalysed by 2-polyprenylphenol 6-hydroxylase: visC (HS_0680).
(5) 2-Polyprenyl-6-hydroxyphenol => 2-Polyprenyl-6-methoxyphenol. 2-Polyprenyl-6-hydroxyphenol + S-Adenosyl-L-methionine <=> 2-Polyprenyl-6-methoxyphenol + S-Adenosyl-L-homocysteine (R08769, EC 2.1.1.222). Catalysed by 2-polyprenyl-6-hydroxyphenyl methylase / 3-demethylubiquinone-9 3-methyltransferase: ubiG (HS_1162).
(6) 2-Polyprenyl-6-methoxyphenol => 2-Methoxy-6-all-trans-polyprenyl-1,4-benzoquinol. 2-Polyprenyl-6-methoxyphenol + Oxygen <=> 2-Methoxy-6-all-trans-polyprenyl-1,4-benzoquinol + H2O (R12658, EC 1.14.13.-). Catalysed by 2-octaprenyl-6-methoxyphenol hydroxylase: ubiH (HS_0681).
(7) 2-Methoxy-6-all-trans-polyprenyl-1,4-benzoquinol => 5-Methoxy-2-methyl-3-(all-trans-polyprenyl)benzene-1,4-diol. S-Adenosyl-L-methionine + 2-Methoxy-6-all-trans-polyprenyl-1,4-benzoquinol <=> S-Adenosyl-L-homocysteine + 5-Methoxy-2-methyl-3-(all-trans-polyprenyl)benzene-1,4-diol (R09737, EC 2.1.1.201). Catalysed by demethylmenaquinone methyltransferase / 2-methoxy-6-polyprenyl-1,4-benzoquinol methylase: ubiE.
(8) 5-Methoxy-2-methyl-3-(all-trans-polyprenyl)benzene-1,4-diol => 3-Demethylubiquinol. 5-Methoxy-2-methyl-3-(all-trans-polyprenyl)benzene-1,4-diol + Reduced acceptor + Oxygen <=> 3-Demethylubiquinol + Acceptor + H2O (R12067, EC 1.14.99.60). Catalysed by 3-demethoxyubiquinol 3-hydroxylase: ubiF (HS_1156).
(9) 3-Demethylubiquinol => Ubiquinol. S-Adenosyl-L-methionine + 3-Demethylubiquinol <=> S-Adenosyl-L-homocysteine + Ubiquinol (R12657, EC 2.1.1.64). Catalysed by 2-polyprenyl-6-hydroxyphenyl methylase / 3-demethylubiquinone-9 3-methyltransferase: ubiG.

[Tetrahydrofolate biosynthesis, GTP => THF (module M00126, complete in this genome)]
(1) GTP => Formamidopyrimidine nucleoside triphosphate. GTP + H2O <=> Formamidopyrimidine nucleoside triphosphate (R00428, EC 3.5.4.16). Catalysed by GTP cyclohydrolase IA: folE (HS_0910).
(2) Formamidopyrimidine nucleoside triphosphate => 2,5-Diaminopyrimidine nucleoside triphosphate. Formamidopyrimidine nucleoside triphosphate + H2O <=> 2,5-Diaminopyrimidine nucleoside triphosphate + Formate (R05046, EC 3.5.4.16). Catalysed by GTP cyclohydrolase IA: folE.
(3) 2,5-Diaminopyrimidine nucleoside triphosphate <=> 2,5-Diamino-6-(5'-triphosphoryl-3',4'-trihydroxy-2'-oxopentyl)-amino-4-oxopyrimidine (R05048, EC 3.5.4.16). Catalysed by GTP cyclohydrolase IA: folE.
(4) 2,5-Diamino-6-(5'-triphosphoryl-3',4'-trihydroxy-2'-oxopentyl)-amino-4-oxopyrimidine => 7,8-Dihydroneopterin 3'-triphosphate. 7,8-Dihydroneopterin 3'-triphosphate + H2O <=> 2,5-Diamino-6-(5'-triphosphoryl-3',4'-trihydroxy-2'-oxopentyl)-amino-4-oxopyrimidine (R04639, EC 3.5.4.16). Catalysed by GTP cyclohydrolase IA: folE.
(5) 7,8-Dihydroneopterin 3'-triphosphate => Dihydroneopterin phosphate. 7,8-Dihydroneopterin 3'-triphosphate + H2O <=> Dihydroneopterin phosphate + Diphosphate (R04638, EC 3.6.1.67). Catalysed by dihydroneopterin triphosphate diphosphatase: ntpA (HS_0507).
(6) Dihydroneopterin phosphate => 7,8-Dihydroneopterin. Reaction R04621. No gene is listed for this step.
(7) 7,8-Dihydroneopterin => 6-(Hydroxymethyl)-7,8-dihydropterin. 7,8-Dihydroneopterin <=> Glycolaldehyde + 6-(Hydroxymethyl)-7,8-dihydropterin (R03504, EC 4.1.2.25). Catalysed by 7,8-dihydroneopterin aldolase/epimerase/oxygenase: folB (HS_1298).
(8) 6-(Hydroxymethyl)-7,8-dihydropterin => 6-Hydroxymethyl-7,8-dihydropterin diphosphate. ATP + 6-(Hydroxymethyl)-7,8-dihydropterin <=> AMP + 6-Hydroxymethyl-7,8-dihydropterin diphosphate (R03503, EC 2.7.6.3). Catalysed by 2-amino-4-hydroxy-6-hydroxymethyldihydropteridine diphosphokinase: folK (HS_1025).
(9) From the product of step 7: 6-(Hydroxymethyl)-7,8-dihydropterin => Dihydropteroate. 6-(Hydroxymethyl)-7,8-dihydropterin + 4-Aminobenzoate <=> Dihydropteroate + H2O (R03066, EC 2.5.1.15). Catalysed by dihydropteroate synthase: folP (HS_0729).
(10) From the product of step 8: 6-Hydroxymethyl-7,8-dihydropterin diphosphate => Dihydropteroate. 6-Hydroxymethyl-7,8-dihydropterin diphosphate + 4-Aminobenzoate <=> Diphosphate + Dihydropteroate (R03067, EC 2.5.1.15). Catalysed by dihydropteroate synthase: folP.
(11) Dihydropteroate => Dihydrofolate. ATP + Dihydropteroate + L-Glutamate <=> ADP + Orthophosphate + Dihydrofolate (R02237, EC 6.3.2.12, 6.3.2.17). Catalysed by dihydrofolate synthase / folylpolyglutamate synthase: folC (HS_0880).
(12) Dihydrofolate <=> Tetrahydrofolate. Tetrahydrofolate + NAD+ <=> Dihydrofolate + NADH + H+ (R00936, EC 1.5.1.3). Catalysed by dihydrofolate reductase: folA (HS_0189). Alternatively: Tetrahydrofolate + NADP+ <=> Dihydrofolate + NADPH + H+ (R00939, EC 1.5.1.3). Catalysed by dihydrofolate reductase: folA.

[Pyrimidine ribonucleotide biosynthesis, UMP => UDP/UTP,CDP/CTP (module M00052, complete in this genome)]
(1) UMP <=> UDP. ATP + UMP <=> ADP + UDP (R00158, EC 2.7.4.22). Catalysed by uridylate kinase: pyrH (HS_0987).
(2) UDP <=> UTP. ATP + UDP <=> ADP + UTP (R00156, EC 2.7.4.6). Catalysed by nucleoside-diphosphate kinase: ndk (HS_0387).
(3) UTP => CTP. ATP + UTP + Ammonia <=> ADP + Orthophosphate + CTP (R00571, EC 6.3.4.2). Catalysed by CTP synthase: pyrG (HS_0552). Alternatively: ATP + UTP + L-Glutamine + H2O <=> ADP + Orthophosphate + CTP + L-Glutamate (R00573, EC 6.3.4.2). Catalysed by CTP synthase: pyrG.
(4) CTP <=> CDP. ATP + CDP <=> ADP + CTP (R00570, EC 2.7.4.6). Catalysed by nucleoside-diphosphate kinase: ndk.

[Coenzyme A biosynthesis, pantothenate => CoA (module M00120, complete in this genome)]
(1) Pantothenate => D-4'-Phosphopantothenate. ATP + Pantothenate <=> ADP + D-4'-Phosphopantothenate (R03018, EC 2.7.1.33). Catalysed by type I pantothenate kinase: coaA (HS_0196).
(2) D-4'-Phosphopantothenate => (R)-4'-Phosphopantothenoyl-L-cysteine. CTP + D-4'-Phosphopantothenate + L-Cysteine <=> CMP + Diphosphate + (R)-4'-Phosphopantothenoyl-L-cysteine (R04231, EC 6.3.2.5). Catalysed by phosphopantothenoylcysteine decarboxylase / phosphopantothenate---cysteine ligase: coaBC (HS_0143).
(3) (R)-4'-Phosphopantothenoyl-L-cysteine => Pantetheine 4'-phosphate. (R)-4'-Phosphopantothenoyl-L-cysteine <=> Pantetheine 4'-phosphate + CO2 (R03269, EC 4.1.1.36). Catalysed by phosphopantothenoylcysteine decarboxylase / phosphopantothenate---cysteine ligase: coaBC.
(4) Pantetheine 4'-phosphate => Dephospho-CoA. ATP + Pantetheine 4'-phosphate <=> Diphosphate + Dephospho-CoA (R03035, EC 2.7.7.3). Catalysed by pantetheine-phosphate adenylyltransferase: coaD (HS_1589).
(5) Dephospho-CoA => CoA. ATP + Dephospho-CoA <=> ADP + CoA (R00130, EC 2.7.1.24). Catalysed by dephospho-CoA kinase: coaE (HS_0459).

[Molybdenum cofactor biosynthesis, GTP => molybdenum cofactor (module M00880, complete in this genome)]
(1) GTP => (8S)-3',8-Cyclo-7,8-dihydroguanosine 5'-triphosphate. GTP + S-Adenosyl-L-methionine + Reduced acceptor <=> (8S)-3',8-Cyclo-7,8-dihydroguanosine 5'-triphosphate + 5'-Deoxyadenosine + L-Methionine + Acceptor (R09394, EC 4.1.99.22). Catalysed by GTP 3',8-cyclase: moaA (HS_1031).
(2) (8S)-3',8-Cyclo-7,8-dihydroguanosine 5'-triphosphate => Precursor Z. (8S)-3',8-Cyclo-7,8-dihydroguanosine 5'-triphosphate + H2O <=> Precursor Z + Diphosphate (R11372, EC 4.6.1.17). Catalysed by cyclic pyranopterin monophosphate synthase: moaC (HS_1030).
(3) Precursor Z => Molybdopterin. Precursor Z + 2 Thiocarboxy-[sulfur-carrier protein] <=> Molybdopterin + 2 Sulfur-carrier protein (R09395, EC 2.8.1.12). Catalysed by molybdopterin synthase catalytic subunit: moaE (HS_1028).
(4) Molybdopterin => Adenylated molybdopterin. ATP + Molybdopterin <=> Diphosphate + Adenylated molybdopterin (R09726, EC 2.7.7.75). Catalysed by molybdopterin adenylyltransferase: mogA (HS_1356).
(5) Adenylated molybdopterin => Molybdoenzyme molybdenum cofactor. Adenylated molybdopterin + Molybdate <=> Molybdoenzyme molybdenum cofactor + AMP + H2O (R09735, EC 2.10.1.1). Catalysed by molybdopterin molybdotransferase: moeA (HS_0911).

[Adenine ribonucleotide biosynthesis, IMP => ADP,ATP (module M00049, complete in this genome)]
(1) IMP => N6-(1,2-Dicarboxyethyl)-AMP. GTP + IMP + L-Aspartate <=> GDP + Orthophosphate + N6-(1,2-Dicarboxyethyl)-AMP (R01135, EC 6.3.4.4). Catalysed by adenylosuccinate synthase: purA (HS_1328).
(2) N6-(1,2-Dicarboxyethyl)-AMP => AMP. N6-(1,2-Dicarboxyethyl)-AMP <=> Fumarate + AMP (R01083, EC 4.3.2.2). Catalysed by adenylosuccinate lyase: purB (HS_1593).
(3) AMP => ADP. ATP + AMP <=> 2 ADP (R00127, EC 2.7.4.3). Catalysed by adenylate kinase: adk (HS_0648).
(4) ADP => ATP. ATP + NDP <=> ADP + Nucleoside triphosphate (R00331, EC 2.7.4.6). Catalysed by nucleoside-diphosphate kinase: ndk.

[Lipoic acid biosynthesis, plants and bacteria, octanoyl-ACP => dihydrolipoyl-E2/H (module M00881, complete in this genome)]
(1) Octanoyl-[acp] => [Lipoyl-carrier protein E2]-N6-octanoyl-L-lysine. Octanoyl-[acp] + Lipoyl-carrier protein E2 <=> [Lipoyl-carrier protein E2]-N6-octanoyl-L-lysine + Acyl-carrier protein (R12427, EC 2.3.1.181). Catalysed by lipoyl(octanoyl) transferase: lipB (HS_0316).
(2) [Lipoyl-carrier protein E2]-N6-octanoyl-L-lysine => Enzyme N6-(dihydrolipoyl)lysine. [Lipoyl-carrier protein E2]-N6-octanoyl-L-lysine + [Fe-S] cluster scaffold protein carrying a [4Fe-4S]2+ cluster + 2 S-Adenosyl-L-methionine + 2 Reduced [2Fe-2S] ferredoxin + 8 H+ <=> Enzyme N6-(dihydrolipoyl)lysine + [Fe-S] cluster scaffold protein + 2 Hydrogen sulfide + 4 Fe2+ + 2 L-Methionine + 2 5'-Deoxyadenosine + 2 Oxidized [2Fe-2S] ferredoxin (R12423, EC 2.8.1.8). Catalysed by lipoyl synthase: lipA (HS_0315).
(3) From the substrate of step 1: Octanoyl-[acp] => [Glycine cleavage system H]-N6-octanoyl-L-lysine. Octanoyl-[acp] + Glycine cleavage system H <=> [Glycine cleavage system H]-N6-octanoyl-L-lysine + Acyl-carrier protein (R12428, EC 2.3.1.181). Catalysed by lipoyl(octanoyl) transferase: lipB.
(4) [Glycine cleavage system H]-N6-octanoyl-L-lysine => Dihydrolipoylprotein. [Glycine cleavage system H]-N6-octanoyl-L-lysine + [Fe-S] cluster scaffold protein carrying a [4Fe-4S]2+ cluster + 2 S-Adenosyl-L-methionine + 2 Reduced [2Fe-2S] ferredoxin + 8 H+ <=> Dihydrolipoylprotein + [Fe-S] cluster scaffold protein + 2 Hydrogen sulfide + 4 Fe2+ + 2 L-Methionine + 2 5'-Deoxyadenosine + 2 Oxidized [2Fe-2S] ferredoxin (R12424, EC 2.8.1.8). Catalysed by lipoyl synthase: lipA.

[Riboflavin biosynthesis, plants and bacteria, GTP => riboflavin/FMN/FAD (module M00125, partly present)]
(1) GTP => 2,5-Diamino-6-(5-phospho-D-ribosylamino)pyrimidin-4(3H)-one. GTP + 4 H2O <=> Formate + 2,5-Diamino-6-(5-phospho-D-ribosylamino)pyrimidin-4(3H)-one + 2 Orthophosphate (R00425, EC 3.5.4.25). Catalysed by GTP cyclohydrolase II: ribA (HS_1043).
(2) 2,5-Diamino-6-(5-phospho-D-ribosylamino)pyrimidin-4(3H)-one => 5-Amino-6-(5'-phosphoribosylamino)uracil. 2,5-Diamino-6-(5-phospho-D-ribosylamino)pyrimidin-4(3H)-one + H2O <=> 5-Amino-6-(5'-phosphoribosylamino)uracil + Ammonia (R03459, EC 3.5.4.26). Catalysed by diaminohydroxyphosphoribosylaminopyrimidine deaminase / 5-amino-6-(5-phosphoribosylamino)uracil reductase: ribD (HS_1050).
(3) 5-Amino-6-(5'-phosphoribosylamino)uracil => 5-Amino-6-(5'-phospho-D-ribitylamino)uracil. 5-Amino-6-(5'-phospho-D-ribitylamino)uracil + NADP+ <=> 5-Amino-6-(5'-phosphoribosylamino)uracil + NADPH + H+ (R03458, EC 1.1.1.193). Catalysed by diaminohydroxyphosphoribosylaminopyrimidine deaminase / 5-amino-6-(5-phosphoribosylamino)uracil reductase: ribD.
(4) 5-Amino-6-(5'-phospho-D-ribitylamino)uracil => 5-Amino-6-(1-D-ribitylamino)uracil. Reaction R07280. No gene is listed for this step.
(5) New starting compound: D-Ribulose 5-phosphate => L-3,4-Dihydroxybutan-2-one 4-phosphate. D-Ribulose 5-phosphate <=> L-3,4-Dihydroxybutan-2-one 4-phosphate + Formate (R07281, EC 4.1.99.12). Catalysed by 3,4-dihydroxy 2-butanone 4-phosphate synthase: ribB (HS_0089).
(6) 5-Amino-6-(1-D-ribitylamino)uracil + L-3,4-Dihydroxybutan-2-one 4-phosphate => 6,7-Dimethyl-8-(D-ribityl)lumazine. 5-Amino-6-(1-D-ribitylamino)uracil + L-3,4-Dihydroxybutan-2-one 4-phosphate <=> 6,7-Dimethyl-8-(D-ribityl)lumazine + 2 H2O + Orthophosphate (R04457, EC 2.5.1.78). Catalysed by 6,7-dimethyl-8-ribityllumazine synthase: ribH (HS_0830).
(7) 6,7-Dimethyl-8-(D-ribityl)lumazine => Riboflavin. 2 6,7-Dimethyl-8-(D-ribityl)lumazine <=> Riboflavin + 5-Amino-6-(1-D-ribitylamino)uracil (R00066, EC 2.5.1.9). Catalysed by riboflavin synthase: ribE (HS_0812).
(8) Riboflavin => FMN. ATP + Riboflavin <=> ADP + FMN (R00549, EC 2.7.1.26). Catalysed by riboflavin kinase / FMN adenylyltransferase: ribF (HS_0188).
(9) FMN => FAD. ATP + FMN <=> Diphosphate + FAD (R00161, EC 2.7.7.2). Catalysed by riboflavin kinase / FMN adenylyltransferase: ribF.

[Pimeloyl-ACP biosynthesis, BioC-BioH pathway, malonyl-ACP => pimeloyl-ACP (module M00572, partly present)]
(1) Malonyl-[acyl-carrier protein] => Malonyl-[acp] methyl ester. Reaction R09543. No gene is listed for this step.
(2) Malonyl-[acp] methyl ester => 3-Ketoglutaryl-[acp] methyl ester. Malonyl-[acp] methyl ester + Malonyl-[acyl-carrier protein] <=> 3-Ketoglutaryl-[acp] methyl ester + CO2 + Acyl-carrier protein (R10115, EC 2.3.1.179, 2.3.1.41). Catalysed by 3-oxoacyl-[acyl-carrier-protein] synthase I: fabF (HS_0105), fabB (HS_0665); 3-oxoacyl-[acyl-carrier-protein] synthase II: fab (HS_0108).
(3) 3-Ketoglutaryl-[acp] methyl ester => 3-Hydroxyglutaryl-[acp] methyl ester. 3-Ketoglutaryl-[acp] methyl ester + NADPH + H+ <=> 3-Hydroxyglutaryl-[acp] methyl ester + NADP+ (R10116, EC 1.1.1.100). Catalysed by 3-oxoacyl-[acyl-carrier protein] reductase: fabG (HS_0107), fabG (HS_0167).
(4) 3-Hydroxyglutaryl-[acp] methyl ester => Enoylglutaryl-[acp] methyl ester. 3-Hydroxyglutaryl-[acp] methyl ester <=> Enoylglutaryl-[acp] methyl ester + H2O (R10117, EC 4.2.1.59). Catalysed by 3-hydroxyacyl-[acyl-carrier-protein] dehydratase: fabZ (HS_1360).
(5) Enoylglutaryl-[acp] methyl ester => Glutaryl-[acp] methyl ester. Enoylglutaryl-[acp] methyl ester + NADPH + H+ <=> Glutaryl-[acp] methyl ester + NADP+ (R10118, EC 1.3.1.10). Catalysed by enoyl-[acyl-carrier protein] reductase I: fabI (HS_0662).
(6) Glutaryl-[acp] methyl ester => 3-Ketopimeloyl-[acp] methyl ester. Glutaryl-[acp] methyl ester + Malonyl-[acyl-carrier protein] <=> 3-Ketopimeloyl-[acp] methyl ester + CO2 + Acyl-carrier protein (R10119, EC 2.3.1.179, 2.3.1.41). Catalysed by 3-oxoacyl-[acyl-carrier-protein] synthase I: fabF, fabB; 3-oxoacyl-[acyl-carrier-protein] synthase II: fab.
(7) 3-Ketopimeloyl-[acp] methyl ester => 3-Hydroxypimeloyl-[acp] methyl ester. 3-Ketopimeloyl-[acp] methyl ester + NADPH + H+ <=> 3-Hydroxypimeloyl-[acp] methyl ester + NADP+ (R10120, EC 1.1.1.100). Catalysed by 3-oxoacyl-[acyl-carrier protein] reductase: fabG.
(8) 3-Hydroxypimeloyl-[acp] methyl ester => Enoylpimeloyl-[acp] methyl ester. 3-Hydroxypimeloyl-[acp] methyl ester <=> Enoylpimeloyl-[acp] methyl ester + H2O (R10121, EC 4.2.1.59). Catalysed by 3-hydroxyacyl-[acyl-carrier-protein] dehydratase: fabZ.
(9) Enoylpimeloyl-[acp] methyl ester => Pimeloyl-[acyl-carrier protein] methyl ester. Enoylpimeloyl-[acp] methyl ester + NADPH + H+ <=> Pimeloyl-[acyl-carrier protein] methyl ester + NADP+ (R10122, EC 1.3.1.10). Catalysed by enoyl-[acyl-carrier protein] reductase I: fabI.
(10) Pimeloyl-[acyl-carrier protein] methyl ester => Pimeloyl-[acyl-carrier protein]. Reaction R09725. No gene is listed for this step.

[C1-unit interconversion, prokaryotes (module M00140, partly present)]
(1) Tetrahydrofolate => 5,10-Methylenetetrahydrofolate. 5,10-Methylenetetrahydrofolate + Glycine + H2O <=> Tetrahydrofolate + L-Serine (R00945, EC 2.1.2.1). Catalysed by glycine hydroxymethyltransferase: glyA (HS_1627).
(2) 5,10-Methylenetetrahydrofolate <=> 5,10-Methenyltetrahydrofolate. 5,10-Methylenetetrahydrofolate + NADP+ <=> 5,10-Methenyltetrahydrofolate + NADPH (R01220, EC 1.5.1.5). Catalysed by methylenetetrahydrofolate dehydrogenase (NADP+) / methenyltetrahydrofolate cyclohydrolase: folD (HS_1221).
(3) 5,10-Methenyltetrahydrofolate <=> 10-Formyltetrahydrofolate. 5,10-Methenyltetrahydrofolate + H2O <=> 10-Formyltetrahydrofolate + H+ (R01655, EC 3.5.4.9). Catalysed by methylenetetrahydrofolate dehydrogenase (NADP+) / methenyltetrahydrofolate cyclohydrolase: folD.
(4) 10-Formyltetrahydrofolate => Tetrahydrofolate. Reaction R00943. No gene is listed for this step.

[Thiamine biosynthesis, archaea, AIR (+ NAD+) => TMP/TPP (module M00896, partly present)]
(1) Glycine + NAD+ => ADP-5-ethyl-4-methylthiazole-2-carboxylate. Reaction R12026. No gene is listed for this step.
(2) ADP-5-ethyl-4-methylthiazole-2-carboxylate => 2-(2-Carboxy-4-methylthiazol-5-yl)ethyl phosphate. Reaction R10711. No gene is listed for this step.
(3) New starting compound: Aminoimidazole ribotide => 4-Amino-2-methyl-5-(phosphooxymethyl)pyrimidine. Reaction R03472. No gene is listed for this step.
(4) 4-Amino-2-methyl-5-(phosphooxymethyl)pyrimidine => 4-Amino-5-hydroxymethyl-2-methylpyrimidine diphosphate. ATP + 4-Amino-2-methyl-5-(phosphooxymethyl)pyrimidine <=> ADP + 4-Amino-5-hydroxymethyl-2-methylpyrimidine diphosphate (R04509, EC 2.7.4.7). Catalysed by hydroxymethylpyrimidine/phosphomethylpyrimidine kinase: thiD (HS_0091).
(5) 4-Amino-5-hydroxymethyl-2-methylpyrimidine diphosphate + 2-(2-Carboxy-4-methylthiazol-5-yl)ethyl phosphate => Thiamin monophosphate. 4-Amino-5-hydroxymethyl-2-methylpyrimidine diphosphate + 2-(2-Carboxy-4-methylthiazol-5-yl)ethyl phosphate <=> Thiamin monophosphate + Diphosphate + CO2 (R10712, EC 2.5.1.3). Catalysed by thiamine-phosphate pyrophosphorylase: thiE (HS_0090).
(6) Thiamin monophosphate => Thiamin diphosphate. ATP + Thiamin monophosphate <=> ADP + Thiamin diphosphate (R00617, EC 2.7.4.16). Catalysed by thiamine-monophosphate kinase: thiL (HS_0832).

[Glutathione biosynthesis, glutamate => glutathione (module M00118, partly present)]
(1) L-Glutamate => gamma-L-Glutamyl-L-cysteine. ATP + L-Glutamate + L-Cysteine <=> ADP + Orthophosphate + gamma-L-Glutamyl-L-cysteine (R00894, EC 6.3.2.2). Catalysed by glutamate---cysteine ligase: gshA (HS_0287).
(2) gamma-L-Glutamyl-L-cysteine => Glutathione. ATP + gamma-L-Glutamyl-L-cysteine + Glycine <=> ADP + Orthophosphate + Glutathione (R00497, EC 6.3.2.3). Catalysed by glutamate---cysteine ligase / glutathione synthase: gshA.

[Further reactions]
* Uroporphyrinogen III => Precorrin 2. 2 S-Adenosyl-L-methionine + Uroporphyrinogen III <=> 2 S-Adenosyl-L-homocysteine + Precorrin 2 (R03194, EC 2.1.1.107). Catalysed by uroporphyrin-III C-methyltransferase: hemX (HS_0046).
* Adenylyl-[sulfur-carrier protein] => Thiocarboxy-[sulfur-carrier protein]. [Enzyme]-S-sulfanylcysteine + Adenylyl-[sulfur-carrier protein] + Reduced acceptor <=> AMP + Thiocarboxy-[sulfur-carrier protein] + [Enzyme]-cysteine + Acceptor (R07461, EC 2.8.1.4). Catalysed by tRNA uracil 4-sulfurtransferase: thiI (HS_0902).
* Coproporphyrin III => Fe-coproporphyrin III. Fe-coproporphyrin III + 2 H+ <=> Coproporphyrin III + Fe2+ (R11329, EC 4.99.1.9). Catalysed by protoporphyrin/coproporphyrin ferrochelatase: hemH.
* D-Fructose 6-phosphate => D-Mannose 6-phosphate. D-Mannose 6-phosphate <=> D-Fructose 6-phosphate (R00772, EC 5.3.1.8). Catalysed by mannose-6-phosphate isomerase: pmi (HS_0605).
* D-Glucose 1-phosphate => UDP-glucose. UTP + D-Glucose 1-phosphate <=> Diphosphate + UDP-glucose (R00289, EC 2.7.7.9). Catalysed by UTP--glucose-1-phosphate uridylyltransferase: galU (HS_1117).
* beta-D-Glucuronoside => D-Glucuronate. H2O + beta-D-Glucuronoside <=> D-Glucuronate + Alcohol (R01478, EC 3.2.1.31). Catalysed by beta-glucuronidase: uidA (HS_1330).
* L-Gulonate => L-Gulono-1,4-lactone. L-Gulono-1,4-lactone + H2O <=> L-Gulonate (R02933, EC 3.1.1.17). Catalysed by gluconolactonase: HS_0766.
* 2-Oxo-3-hydroxy-4-phosphobutanoate <=> O-Phospho-4-hydroxy-L-threonine. O-Phospho-4-hydroxy-L-threonine + 2-Oxoglutarate <=> 2-Oxo-3-hydroxy-4-phosphobutanoate + L-Glutamate (R05085, EC 2.6.1.52). Catalysed by phosphoserine aminotransferase: serC (HS_0611).
* O-Phospho-4-hydroxy-L-threonine => 2-Amino-3-oxo-4-phosphonooxybutyrate. O-Phospho-4-hydroxy-L-threonine + NAD+ <=> 2-Amino-3-oxo-4-phosphonooxybutyrate + NADH + H+ (R05681, EC 1.1.1.262). Catalysed by 4-hydroxythreonine-4-phosphate dehydrogenase: pdxA (HS_0925).
* 2-Amino-3-oxo-4-phosphonooxybutyrate => 3-Amino-2-oxopropyl phosphate. 2-Amino-3-oxo-4-phosphonooxybutyrate <=> 3-Amino-2-oxopropyl phosphate + CO2 (R07406, EC 1.1.1.262). Catalysed by 4-hydroxythreonine-4-phosphate dehydrogenase: pdxA.
* (S)-Dihydroorotate => Orotate. (S)-Dihydroorotate + Fumarate <=> Orotate + Succinate (R01867, EC 1.3.98.1). Catalysed by dihydroorotate dehydrogenase (fumarate): HS_0799.
* Dethiobiotin => Biotin. Dethiobiotin + Sulfur donor + 2 S-Adenosyl-L-methionine + 2 e- + 2 H+ <=> Biotin + 2 L-Methionine + 2 5'-Deoxyadenosine (R01078, EC 2.8.1.6). Catalysed by biotin synthase: bioB (HS_1010).
* L-Valine <=> 3-Methyl-2-oxobutanoic acid. L-Valine + 2-Oxoglutarate <=> 3-Methyl-2-oxobutanoic acid + L-Glutamate (R01214, EC 2.6.1.42). Catalysed by branched-chain amino acid aminotransferase: ilvE (HS_0494).
* Chorismate => 4-Amino-4-deoxychorismate. Chorismate + L-Glutamine <=> 4-Amino-4-deoxychorismate + L-Glutamate (R01716, EC 2.6.1.85). Catalysed by para-aminobenzoate synthetase component II: trpG (HS_0130); para-aminobenzoate synthetase component I: pabB (HS_0129).
* 4-Amino-4-deoxychorismate => 4-Aminobenzoate. 4-Amino-4-deoxychorismate <=> 4-Aminobenzoate + Pyruvate (R05553, EC 4.1.3.38). Catalysed by 4-amino-4-deoxychorismate lyase: HS_0128.
* Phylloquinone => Phylloquinol. Phylloquinone + NADH + H+ <=> Phylloquinol + NAD+ (R03816, EC 1.6.5.2). Catalysed by NAD(P)H dehydrogenase (quinone): kefF (HS_0336), HS_0573.
* GTP => 7,8-Dihydroneopterin 3'-triphosphate. GTP + H2O <=> 7,8-Dihydroneopterin 3'-triphosphate + Formate (R00424, EC 3.5.4.16). Catalysed by GTP cyclohydrolase IA: folE.
* 4-Methyl-5-(2-phosphooxyethyl)thiazole + 4-Amino-5-hydroxymethyl-2-methylpyrimidine diphosphate => Thiamin monophosphate. 4-Amino-5-hydroxymethyl-2-methylpyrimidine diphosphate + 4-Methyl-5-(2-phosphooxyethyl)thiazole <=> Diphosphate + Thiamin monophosphate (R03223, EC 2.5.1.3). Catalysed by thiamine-phosphate pyrophosphorylase: thiE.
* Menaquinone => Menaquinol. Menaquinone + H+ + NADH <=> Menaquinol + NAD+ (R02964, EC 1.6.5.2). Catalysed by NAD(P)H dehydrogenase (quinone): kefF, HS_0573.
* NAD+ => NADP+. ATP + NAD+ <=> ADP + NADP+ (R00104, EC 2.7.1.23). Catalysed by NAD+ kinase: ppnK (HS_0650).
* Dihydrofolate <=> Folate. Dihydrofolate + NAD+ <=> Folate + NADH + H+ (R02235, EC 1.5.1.3). Catalysed by dihydrofolate reductase: folA.
* Folate => Tetrahydrofolate. Tetrahydrofolate + 2 NAD+ <=> Folate + 2 NADH + 2 H+ (R00937, EC 1.5.1.3). Catalysed by dihydrofolate reductase: folA.
* Tetrahydrofolate <=> THF-L-glutamate. ATP + Tetrahydrofolate + L-Glutamate <=> ADP + Orthophosphate + THF-L-glutamate (R00942, EC 6.3.2.17). Catalysed by dihydrofolate synthase / folylpolyglutamate synthase: folC.
* Folate => Tetrahydrofolate. Tetrahydrofolate + 2 NADP+ <=> Folate + 2 NADPH + 2 H+ (R00940, EC 1.5.1.3). Catalysed by dihydrofolate reductase: folA.
* Dihydrofolate <=> Folate. Dihydrofolate + NADP+ <=> Folate + NADPH + H+ (R02236, EC 1.5.1.3). Catalysed by dihydrofolate reductase: folA.
* 4-Amino-5-hydroxymethyl-2-methylpyrimidine => 4-Amino-2-methyl-5-(phosphooxymethyl)pyrimidine. ATP + 4-Amino-5-hydroxymethyl-2-methylpyrimidine <=> ADP + 4-Amino-2-methyl-5-(phosphooxymethyl)pyrimidine (R03471, EC 2.7.1.49). Catalysed by hydroxymethylpyrimidine/phosphomethylpyrimidine kinase: thiD.
* 5-(2-Hydroxyethyl)-4-methylthiazole => 4-Methyl-5-(2-phosphooxyethyl)thiazole. ATP + 5-(2-Hydroxyethyl)-4-methylthiazole <=> ADP + 4-Methyl-5-(2-phosphooxyethyl)thiazole (R04448, EC 2.7.1.50). Catalysed by hydroxyethylthiazole kinase: thiM (HS_0092).
* Enzyme N6-(dihydrolipoyl)lysine <=> Enzyme N6-(lipoyl)lysine. Enzyme N6-(dihydrolipoyl)lysine + NAD+ <=> Enzyme N6-(lipoyl)lysine + NADH + H+ (R07618, EC 1.8.1.4). Catalysed by dihydrolipoyl dehydrogenase: lpdA (HS_1093).
* Pyridoxal <=> Pyridoxal phosphate. ATP + Pyridoxal <=> ADP + Pyridoxal phosphate (R00174, EC 2.7.1.35). Catalysed by pyridoxine kinase: pdxY (HS_0933).
* L-Methionine => S-Adenosyl-L-methionine. Orthophosphate + Diphosphate + S-Adenosyl-L-methionine <=> ATP + L-Methionine + H2O (R00177, EC 2.5.1.6). Catalysed by S-adenosylmethionine synthetase: metK (HS_1623).
* Nicotinate => Nicotinate D-ribonucleotide. Nicotinate D-ribonucleotide + Diphosphate + ADP + Orthophosphate <=> Nicotinate + 5-Phospho-alpha-D-ribose 1-diphosphate + ATP + H2O + H+ (R01724, EC 6.3.4.21). Catalysed by nicotinate phosphoribosyltransferase: pncB (HS_0002).
* Pyridoxine <=> Pyridoxine phosphate. ATP + Pyridoxine <=> ADP + Pyridoxine phosphate (R01909, EC 2.7.1.35). Catalysed by pyridoxine kinase: pdxY.
* L-Cysteine => [Enzyme]-S-sulfanylcysteine. [Enzyme]-cysteine + L-Cysteine <=> [Enzyme]-S-sulfanylcysteine + L-Alanine (R07460, EC 2.8.1.7). Catalysed by cysteine desulfurase: nifS (HS_0281).
* 7,8-Dihydrobiopterin => Tetrahydrobiopterin. Tetrahydrobiopterin + NADP+ <=> 7,8-Dihydrobiopterin + NADPH + H+ (R11765, EC 1.5.1.3). Catalysed by dihydrofolate reductase: folA.
* THF-polyglutamate <=> THF-polyglutamate. ATP + THF-polyglutamate(n) + L-Glutamate <=> ADP + Orthophosphate + THF-polyglutamate(n+1) (R04241, EC 6.3.2.17). Catalysed by dihydrofolate synthase / folylpolyglutamate synthase: folC.

[Modules complete in this genome]
* Tetrahydrofolate biosynthesis, GTP => THF (M00126)
* Adenine ribonucleotide biosynthesis, IMP => ADP,ATP (M00049)
* Pyrimidine ribonucleotide biosynthesis, UMP => UDP/UTP,CDP/CTP (M00052)
* Menaquinone biosynthesis, chorismate (+ polyprenyl-PP) => menaquinol (M00116)
* Ubiquinone biosynthesis, prokaryotes, chorismate (+ polyprenyl-PP) => ubiquinol (M00117)
* Coenzyme A biosynthesis, pantothenate => CoA (M00120)
* Heme biosynthesis, plants and bacteria, glutamate => heme (M00121)
* Lipoic acid biosynthesis, plants and bacteria, octanoyl-ACP => dihydrolipoyl-E2/H (M00881)
* Molybdenum cofactor biosynthesis, GTP => molybdenum cofactor (M00880)
